AGORA2 Enterococcus faecalis T4: Squalene and cholesterol synthesis
Organism: Enterococcus faecalis T4
5 reactions and 5 genes.

1. Hydroxymethylglutaryl CoA synthase (HMGCOAS), EC 2.3.3.10
   CoA + H+ + Hydroxymethylglutaryl-CoA <=> Acetoacetyl-CoA + Acetyl-CoA + H2O  (cytosol)
   Genes: WUA_RS09705

2. Mevalonate Kinase (ATP) Cytosol (MEVK1c)
   ATP + (R)-mevalonate => (R)-5-phosphonatomevalonate(3-) + ADP + H+  (cytosol)
   Genes: WUA_RS07350

3. Phosphomevalonate Kinase, Cytosol (PMEVKc)
   (R)-5-phosphonatomevalonate(3-) + ATP => (R)-5-Diphosphomevalonate + ADP  (cytosol)
   Genes: WUA_RS07340

4. Diphosphomevalonate Decarboxylase, Cytosol (DPMVDc)
   (R)-5-Diphosphomevalonate + ATP => ADP + CO2 + Isopentenyl diphosphate + phosphate  (cytosol)
   Genes: WUA_RS07345

5. Isopentenyl-Diphosphate D-Isomerase (IPDDI), EC 5.3.3.2
   Isopentenyl diphosphate <=> Dimethylallyl diphosphate  (cytosol)
   Genes: WUA_RS07335

Genes: WUA_RS07345, WUA_RS09705, WUA_RS07335, WUA_RS07350, WUA_RS07340